108.0 (lanl/friendlyNets): Phenylalanine metabolism
Organism: Spirosoma linguale
9 reactions and 17 genes.
The model file names no subsystems; reactions are grouped by the subsystem or pathway that their identifiers have in BiGG, VMH, KEGG or MetaCyc, so a group may be only a fragment of its pathway.

- 2-Phenylacetamide + H2O + H+ <-> PACT + NH3 in the cytosol. 2-phenylacetamide amidohydrolase (EC 3.5.1.4), encoded by ADB41399.1 or ADB38578.1.
- NAD + CoA + Acetaldehyde <-> NADH + Acetyl-CoA + H+ in the cytosol. acetaldehyde:NAD+ oxidoreductase (CoA-acetylating) (EC 1.2.1.10), encoded by ADB39547.1 or ADB36424.1 or ADB41526.1 or ADB38818.1 or ADB39774.1.
- Tetrahydrobiopterin + O2 + L-Phenylalanine -> Dihydrobiopterin + H2O + L-Tyrosine in the cytosol. L-Phenylalanine,tetrahydrobiopterin:oxygen oxidoreductase (4-hydroxylating) (EC 1.14.16.1), encoded by ADB42278.1.
- 2-Hydroxy-6-oxonona-2,4-diene-1,9-dioate + H2O -> Oxopent-4-enoate + Succinate + H+ in the cytosol. 2-Hydroxy-6-oxonona-2,4-diene-1,9-dioate succinylhydrolase (EC 3.7.1.-, 3.7.1.14), encoded by ADB36719.1.
- L-Phenylalanine + H+ -> Phenethylamine + CO2 in the cytosol. L-phenylalanine carboxy-lyase (phenylethylamine-forming) (EC 4.1.1.28, 4.1.1.53), encoded by ADB36133.1.
- 2-Hydroxy-6-ketononatrienedioate + H2O -> H+ + Fumarate + Oxopent-4-enoate in the cytosol. 2-hydroxy-6-ketononotrienedioate hydrolase (EC 3.7.1.-, 3.7.1.14), encoded by ADB36719.1.
- (3S)-3-Hydroxyadipyl-CoA + NAD + 4 H+ <-> NADH + 3-Oxoadipyl-CoA in the cytosol. (S)-3-hydroxyacyl-CoA:NAD+ oxidoreductase (EC 1.1.1.157, 1.1.1.35), encoded by ADB42071.1 and ADB42071.1.
- 2-Oxoglutarate + L-Phenylalanine <-> L-Glutamate + Phenylpyruvate in the cytosol. L-Phenylalanine:2-oxoglutarate aminotransferase (EC 2.6.1.1, 2.6.1.5, 2.6.1.57), encoded by ADB42501.1 or ADB40384.1 or ADB40782.1 or ADB42501.1 or ADB42089.1 or ADB37840.1.
- Phenylpyruvate + O2 -> 2-Hydroxyphenylacetate + CO2 in the cytosol. Phenylpyruvate:oxygen oxidoreductase (hydroxylating,decarboxylating) (EC 1.13.11.27), encoded by ADB42279.1.